AGORA2 Escherichia coli TW10598: Fatty acid oxidation
Organism: Escherichia coli TW10598
10 reactions and 8 genes.

1. acetyl-CoA C-acyltransferase (butanoyl-CoA) (r), EC 2.3.1.16
   Acetyl-CoA + Butanoyl-CoA ⇌ 3-Oxohexanoyl-CoA + CoA  (cytosol)
   Genes: (TW10598_RS15260 or TW10598_RS24015 or TW10598_RS14655) or (TW10598_RS15260 or TW10598_RS24015 or TW10598_RS18065 or TW10598_RS14655)

2. acetyl-CoA C-acyltransferase (hexanoyl-CoA) (r), EC 2.3.1.16
   Acetyl-CoA + Hexanoyl-CoA (n-C6:0CoA) ⇌ 3-Oxooctanoyl-CoA + CoA  (cytosol)
   Genes: TW10598_RS14655 or TW10598_RS24015 or TW10598_RS15260

3. acetyl-CoA C-acyltransferase (octanoyl-CoA) (r), EC 2.3.1.16
   Acetyl-CoA + Octanoyl-CoA (n-C8:0CoA) ⇌ 3-Oxodecanoyl-CoA + CoA  (cytosol)
   Genes: TW10598_RS14655 or TW10598_RS15260 or TW10598_RS24015

4. acetyl-CoA C-acyltransferase (decanoyl-CoA) (r), EC 2.3.1.16
   Acetyl-CoA + Decanoyl-CoA (n-C10:0CoA) ⇌ 3-Oxododecanoyl-CoA + CoA  (cytosol)
   Genes: TW10598_RS15260 or TW10598_RS24015 or TW10598_RS14655

5. acetyl-CoA C-acyltransferase (dodecanoyl-CoA) (r), EC 2.3.1.16
   Acetyl-CoA + Dodecanoyl-CoA (n-C12:0CoA) ⇌ 3-Oxotetradecanoyl-CoA + CoA  (cytosol)
   Genes: TW10598_RS15260 or TW10598_RS24015 or TW10598_RS14655

6. acetyl-CoA C-acyltransferase (tetradecanoyl-CoA) (r), EC 2.3.1.16
   Acetyl-CoA + Tetradecanoyl-CoA (n-C14:0CoA) ⇌ 3-oxopalmitoyl-CoA(4-) + CoA  (cytosol)
   Genes: TW10598_RS15260 or TW10598_RS24015 or TW10598_RS14655

7. Acetyl Coenzyme A Acp Transacylase, EC 2.3.1.38
   acyl carrier protein + Acetyl-CoA ⇌ Acetyl-ACP + CoA  (cytosol)
   Genes: TW10598_RS08145 and TW10598_RS08165

8. Butyrobetainyl-CoA conversion to crotonobetainyl-CoA
   gamma-butyrobetainyl-CoA + NAD+ ⇌ crotonobetainyl-CoA + H+ + NADH  (cytosol)

9. crotonobetainyl-CoA: carnitine CoA transferase, EC 2.8.3.21
   L-Carnitine + crotonobetainyl-CoA ⇌ L-Carnitinyl-CoA + crotonobetaine  (cytosol)
   Genes: TW10598_RS01810

10. Malonyl Coenzyme A-Acp Transacylase, EC 2.3.1.85
   acyl carrier protein + Malonyl-CoA ⇌ CoA + Malonyl-[acyl-carrier protein]  (cytosol)
   Genes: TW10598_RS08150

Genes: TW10598_RS15260, TW10598_RS24015, TW10598_RS14655, TW10598_RS18065, TW10598_RS08145, TW10598_RS08165, TW10598_RS01810, TW10598_RS08150